SRR9222392.asm1 (Gibbons-Lab/2021_microbiome_course_data): Phenylalanine, tyrosine and tryptophan biosynthesis
Organism: an organism or community that the file does not name
3 reactions and 2 genes.
The model file names no subsystems; reactions are grouped by the subsystem or pathway that their identifiers have in BiGG, VMH, KEGG or MetaCyc, so a group may be only a fragment of its pathway.

reaction | equation | compartment | EC | gene rule | PMID
L-Arogenate hydro-lyase | L-Arogenate -> CO2 + H2O + L-Phenylalanine | cytosol | 4.2.1.51, 4.2.1.91 | k79_518_45 | -
Quinate dehydrogenase  NADP | Nicotinamide adenine dinucleotide phosphate + Quinate <-> 3-Dehydroquinate + H+ + Nicotinamide adenine dinucleotide phosphate - reduced | cytosol | - | k79_261_35 | -
Anthranilate synthase 2 | Chorismate + Ammonium -> Anthranilate + H2O + H+ + Pyruvate | cytosol | 4.1.3.27 | - | -